# De Novo Triacylglycerol Biosynthesis TG(14:1(9Z)/22:0/22:0) (SMP0088711, PW089730)

Organism: Rattus norvegicus
Category: Metabolite Pathway / Metabolic

## Reactions and transport
1. NADH + Dihydroxyacetone phosphate + Hydrogen Ion => NAD + Glycerol 3-phosphate; catalysed by Glycerol-3-phosphate dehydrogenase [NAD(+)], cytoplasmic (Gpd1l)
2. Myristoleoyl-CoA + Glycerol 3-phosphate => Coenzyme A + LPA(14:1(9Z)/0:0); catalysed by Glycerol-3-phosphate acyltransferase 2, mitochondrial (Gpat2)
3. Transport: LPA(14:1(9Z)/0:0) [Mitochondrial Outer Membrane] => LPA(14:1(9Z)/0:0) [Endoplasmic Reticulum Membrane]
4. Docosanoyl-CoA + LPA(14:1(9Z)/0:0) => Coenzyme A + PA(14:1(9Z)/22:0); catalysed by 1-acylglycerol-3-phosphate O-acyltransferase 1
5. Water + PA(14:1(9Z)/22:0) => Phosphate + DG(14:1(9Z)/22:0/0:0); catalysed by Lipin 2
6. Docosanoyl-CoA + DG(14:1(9Z)/22:0/0:0) => Coenzyme A + TG(14:1(9Z)/22:0/22:0); catalysed by Diacylglycerol O-acyltransferase (Dgat1)

## Linked pathways
Glycolysis via Dihydroxyacetone phosphate

## Proteins
Glycerol-3-phosphate dehydrogenase [NAD(+)] (Gpd1l, D3ZAP9); Glycerol-3-phosphate acyltransferase 2, mitochondrial (Gpat2, D3ZI76); 1-acylglycerol-3-phosphate O-acyltransferase 1; Lipin 2; Diacylglycerol O-acyltransferase 1 (Dgat1, Q9ERM3)

## Metabolites
Coenzyme A; DG(14:1(9Z)/22:0/0:0); Dihydroxyacetone phosphate; Docosanoyl-CoA; Glycerol 3-phosphate; Hydrogen Ion; LPA(14:1(9Z)/0:0); Myristoleoyl-CoA; NAD; NADH; PA(14:1(9Z)/22:0); Phosphate; TG(14:1(9Z)/22:0/22:0); Water

## Summary
A triglyceride (TG, triacylglycerol, TAG, or triacylglyceride) is an ester derived from glycerol and three fatty acids. Triglycerides are the main constituents of body fat in humans and other animals, as well as vegetable fat. They are also present in the blood to enable the bidirectional transference of adipose fat and blood glucose from the liver, and are a major component of human skin oils (Wikipedia). De novo biosynthesis of triglycerides is also known as the phosphatidic acid pathway, and it is mainly associated with the liver and adipose tissue. All membrane-localized enzymes are coloured dark green in the image. First, dihydroxyacetone phosphate (or glycerone phosphate) from glycolysis is used by the cytosolic enzyme glycerol-3-phosphate dehydrogenase [NAD(+)] to synthesize sn-glycerol 3-phosphate. Second, the mitochondrial outer membrane enzyme glycerol-3-phosphate acyltransferase esterifies an acyl-group to the sn-1 position of sn-glycerol 3-phosphate to form 1-acyl-sn-glycerol 3-phosphate (lysophosphatidic acid or LPA). The next three steps are localized to the endoplasmic reticulum membrane. The enzyme 1-acyl-sn-glycerol-3-phosphate acyltransferase converts LPA into phosphatidic acid (1,2-diacyl-sn-glycerol 3-phosphate) by esterifying an acyl-group to the sn-2 position of the glycerol backbone. Next, magnesium-dependent phosphatidate phosphatase catalyzes the conversion of phosphatidic acid into diacylglycerol. Last, the enzyme diacylglycerol O-acyltransferase synthesizes triacylglycerol from diacylglycerol and a fatty acyl-CoA.

## References
PMID 15057822, PMID 22673903